D-Glutamine and D-glutamate metabolism in Burkholderia pseudomallei MSHR346
Subsystem of Path2Models BMID000000140748, a genome-scale metabolic model of Burkholderia pseudomallei MSHR346. It holds 6 reactions and 16 genes.
The model assigns no subsystems; reactions are grouped by the KEGG pathway of their KEGG reaction, so a group may be only a fragment of its pathway. Arrows are two-way because the pipeline did not curate directions.

reaction | equation | compartment | EC | gene rule | PMID
UDP-N-acetylmuramoyl-L-alanine:D-glutamate ligase(ADP-forming) | H(+) + ADP + phosphate + UDP-N-acetylmuramoyl-L-alanyl-D-glutamate(4-) <-> UDP-N-acetylmuramoyl-L-alaninate(3-) + ATP + D-glutamate | intracellular | 6.3.2.9 | GBP346_A3700 or MetaCyc_GHVQ_3692_MONOMER | -
glutamate racemase | L-glutamate <-> D-glutamate | intracellular | 5.1.1.3 | MetaCyc_GHVQ_2045_MONOMER | -
UDP-N-acetylmuramate:L-alanine ligase (ADP-forming) | H(+) + UDP-N-acetylmuramoyl-L-alaninate(3-) + ADP + phosphate <-> ATP + L-alanine zwitterion + UDP-N-acetyl-alpha-D-muramate | intracellular | 6.3.2.8 | GBP346_A3697 or MetaCyc_GHVQ_3689_MONOMER | -
L-Glutamine amidohydrolase | H2O + L-glutamine zwitterion <-> NH4(+) + L-glutamate | intracellular | 1.4.1.13, 1.4.7.1, 3.5.1.2, 3.5.1.38, 4.3.3.6, 6.3.5.4, 6.3.5.5 | GBP346_A2814 or GBP346_A2835 or MetaCyc_GHVQ_1938_MONOMER or MetaCyc_GHVQ_648_MONOMER or MetaCyc_GHVQ_1505_MONOMER or MetaCyc_GHVQ_1507_MONOMER or MetaCyc_GHVQ_3866_MONOMER | -
L-glutamate:NAD+ oxidoreductase (deaminating) | H2O + NAD(+) + L-glutamate <-> H(+) + NADH(2-) + NH4(+) + 2-oxoglutarate | intracellular | 1.4.1.2, 1.4.1.3, 1.4.1.4 | GBP346_A3577 or GBP346_A3874 or GBP346_A3875 | -
L-Glutamate:NADP+ oxidoreductase (deaminating) | H2O + NADP(+) + L-glutamate <-> H(+) + NH4(+) + 2-oxoglutarate + NADPH | intracellular | 1.4.1.13, 1.4.1.2, 1.4.1.3, 1.4.1.4 | GBP346_A3577 or GBP346_A3874 or GBP346_A3875 or MetaCyc_GHVQ_3569_MONOMER or MetaCyc_GHVQ_3866_MONOMER | -